# Phosphotransferase system (PTS) - Enterococcus faecalis ATCC 29212
KEGG pathway efq02060
Organism: Enterococcus faecalis ATCC 29212 (Prokaryotes > Bacteria > Bacilli > Enterococcus)
The steps and any description are KEGG's general ones. This genome's genes are matched to them by orthology.
Class: Environmental Information Processing > Membrane transport

Interactions and regulation (reference wiring, genes placed by orthology)
Key: -> activation, -| inhibition, => induced expression, =| repressed expression, --- binding, -+- dissociation, ..> indirect effect, -/- lost interaction, ... state change.
ptsI -> ptsH (phosphorylation)
ptsH -> the complex of ptbA + DR75_2498 [ptsG]; nagE; the complex of DR75_2076 [malX] + ptbA; DR75_1181 [scrA]/DR75_604 [scrA]; DR75_1305 [bglF]/DR75_2319 [bglF]/DR75_610 [bglF]; ptbA; the complex of treP + ptbA; the complex of celB group (celB, DR75_1985 [celB], DR75_2340 [celB], DR75_2774 [celB], DR75_535 [celB], DR75_72 [celB], DR75_78 [celB], DR75_820 [celB]) + DR75_230 [celA] group (DR75_230 [celA], DR75_71 [celA], DR75_76 [celA], DR75_765 [celA]) + DR75_77 [celC]; mtlF/DR75_2399 [cmtB]/DR75_2397 [mtlA]; the complex of DR75_1927 [manZ] group (DR75_1927 [manZ], DR75_2071 [manZ], DR75_2446 [manZ], DR75_2511 [manZ], DR75_795 [manZ]) + DR75_2070 [manY] group (DR75_2070 [manY], DR75_2445 [manY], DR75_2510 [manY], DR75_796 [manY]) + DR75_1851 [manXa] group (DR75_1851 [manXa], DR75_1924 [manXa], DR75_2451 [manXa], DR75_2513 [manXa], DR75_794 [manXa], DR75_2069 [manX], DR75_2447 [manX], DR75_2512 [manX]); the complex of DR75_1770 [agaV] + DR75_1767 [agaE]/DR75_2575 [agaE] + DR75_1768 [agaW] + DR75_1771 [agaF]; DR75_1771 [agaF]; the complex of DR75_1309 [srlB]/DR75_2012 [srlB] + srlA; the complex of DR75_2524 [gatB] + DR75_2525 [gatC] + DR75_2523 [gatA]; the complex of DR75_1695 [ulaA]/DR75_199 [ulaA] + DR75_198 [ulaC]/DR75_2534 [ulaC] + DR75_1696 [ulaB]/DR75_200 [ulaB]/DR75_2535 [ulaB]; the complex of DR75_1709 [dgaB] + DR75_1710 [dgaA] + DR75_1707 [dgaD]/DR75_1853 [dgaD] + DR75_1708 [dgaC]/DR75_1854 [dgaC]; the complex of DR75_915 [gfrD] + DR75_1926 [gfrC]/DR75_916 [gfrC] + DR75_1925 [gfrB]/DR75_917 [gfrB] + DR75_918 [gfrA] (phosphorylation)
The complex of ptbA + DR75_2498 [ptsG] is linked to D-Glucose 6-phosphate (relation type not given)
The complex of DR75_1927 [manZ] group + DR75_2070 [manY] group + DR75_1851 [manXa] group is linked to D-Mannose 6-phosphate (relation type not given)
nagE is linked to N-Acetyl-D-glucosamine 6-phosphate (relation type not given)
The complex of DR75_2076 [malX] + ptbA is linked to Maltose 6'-phosphate/D-Glucose 6-phosphate (relation type not given)
The complex of DR75_915 [gfrD] + DR75_1926 [gfrC]/DR75_916 [gfrC] + DR75_1925 [gfrB]/DR75_917 [gfrB] + DR75_918 [gfrA] is linked to Fructoselysine 6-phosphate/Glucoselysine-6-phosphate (relation type not given)
DR75_1305 [bglF]/DR75_2319 [bglF]/DR75_610 [bglF] is linked to Arbutin 6-phosphate/Salicin 6-phosphate (relation type not given)
DR75_1181 [scrA]/DR75_604 [scrA] is linked to Sucrose 6-phosphate (relation type not given)
ptbA is linked to Arbutin 6-phosphate/Salicin 6-phosphate/6-Phospho-beta-D-glucosyl-(1,4)-D-glucose (relation type not given)
DR75_1771 [agaF] is linked to D-Galactosamine 6-phosphate (relation type not given)
The complex of DR75_1770 [agaV] + DR75_1767 [agaE]/DR75_2575 [agaE] + DR75_1768 [agaW] + DR75_1771 [agaF] is linked to N-Acetyl-D-galactosamine 6-phosphate (relation type not given)
ptbA is linked to N-Acetylmuramic acid 6-phosphate (relation type not given)
The complex of treP + ptbA is linked to alpha,alpha'-Trehalose 6-phosphate (relation type not given)
The complex of DR75_1709 [dgaB] + DR75_1710 [dgaA] + DR75_1707 [dgaD]/DR75_1853 [dgaD] + DR75_1708 [dgaC]/DR75_1854 [dgaC] is linked to D-Glucosaminate-6-phosphate (relation type not given)
The complex of DR75_2524 [gatB] + DR75_2525 [gatC] + DR75_2523 [gatA] is linked to Galactitol 1-phosphate (relation type not given)
The complex of DR75_1309 [srlB]/DR75_2012 [srlB] + srlA is linked to Sorbitol 6-phosphate (relation type not given)
mtlF/DR75_2399 [cmtB]/DR75_2397 [mtlA] is linked to D-Mannitol 1-phosphate (relation type not given)
The complex of DR75_1695 [ulaA]/DR75_199 [ulaA] + DR75_198 [ulaC]/DR75_2534 [ulaC] + DR75_1696 [ulaB]/DR75_200 [ulaB]/DR75_2535 [ulaB] is linked to L-Ascorbate 6-phosphate (relation type not given)
The complex of celB group + DR75_230 [celA] group + DR75_77 [celC] is linked to N,N'-Diacetylchitobiose 6'-phosphate/6-Phospho-beta-D-glucosyl-(1,4)-D-glucose (relation type not given)
ptsH -> fruA group (fruA, DR75_2645 [fruA], DR75_523 [fruA], DR75_521 [fruAb]) (phosphorylation)
D-Glucose is linked to the complex of ptbA + DR75_2498 [ptsG] (relation type not given)
D-Mannose is linked to the complex of DR75_1927 [manZ] group + DR75_2070 [manY] group + DR75_1851 [manXa] group (relation type not given)
pfkB is linked to beta-D-Fructose 1,6-bisphosphate (relation type not given)
N-Acetyl-D-glucosamine is linked to nagE (relation type not given)
Maltose/D-Glucose is linked to the complex of DR75_2076 [malX] + ptbA (relation type not given)
Fructoselysine/Glucoselysine is linked to the complex of DR75_915 [gfrD] + DR75_1926 [gfrC]/DR75_916 [gfrC] + DR75_1925 [gfrB]/DR75_917 [gfrB] + DR75_918 [gfrA] (relation type not given)
Sucrose is linked to DR75_1181 [scrA]/DR75_604 [scrA] (relation type not given)
Arbutin/Salicin is linked to DR75_1305 [bglF]/DR75_2319 [bglF]/DR75_610 [bglF] (relation type not given)
Arbutin/Salicin/Cellobiose is linked to ptbA (relation type not given)
N-Acetyl-D-galactosamine is linked to the complex of DR75_1770 [agaV] + DR75_1767 [agaE]/DR75_2575 [agaE] + DR75_1768 [agaW] + DR75_1771 [agaF] (relation type not given)
D-Galactosamine is linked to DR75_1771 [agaF] (relation type not given)
alpha,alpha-Trehalose is linked to the complex of treP + ptbA (relation type not given)
N-Acetylmuramate is linked to ptbA (relation type not given)
D-Sorbitol is linked to the complex of DR75_1309 [srlB]/DR75_2012 [srlB] + srlA (relation type not given)
Galactitol is linked to the complex of DR75_2524 [gatB] + DR75_2525 [gatC] + DR75_2523 [gatA] (relation type not given)
2-Amino-2-deoxy-D-gluconate is linked to the complex of DR75_1709 [dgaB] + DR75_1710 [dgaA] + DR75_1707 [dgaD]/DR75_1853 [dgaD] + DR75_1708 [dgaC]/DR75_1854 [dgaC] (relation type not given)
Mannitol is linked to mtlF/DR75_2399 [cmtB]/DR75_2397 [mtlA] (relation type not given)
Ascorbate is linked to the complex of DR75_1695 [ulaA]/DR75_199 [ulaA] + DR75_198 [ulaC]/DR75_2534 [ulaC] + DR75_1696 [ulaB]/DR75_200 [ulaB]/DR75_2535 [ulaB] (relation type not given)
Cellobiose/Chitobiose is linked to the complex of celB group + DR75_230 [celA] group + DR75_77 [celC] (relation type not given)

Genes
ptsI (DR75_2668): phosphoenolpyruvate-protein phosphotransferase [K08483; EC 2.7.3.9]
ptsH (DR75_2667): phosphocarrier protein HPr [K02784]
ptbA (DR75_1184): PTS system, glucose subfamily, IIA component domain protein [K02777; EC 2.7.1.-]
ptbA (DR75_2499): PTS system, glucose subfamily, IIA component domain protein [K02777; EC 2.7.1.-]
DR75_2498: PTS system, glucose-like IIB component domain protein [K02779; EC 2.7.1.199]
nagE (DR75_518): PTS system, N-acetylglucosamine-specific IIBC component [K02804; EC 2.7.1.193]
DR75_2076: PTS system, glucose-like IIB component domain protein [K02791; EC 2.7.1.199, 2.7.1.208]
ptbA (DR75_11): PTS system, glucose subfamily, IIA component domain protein [K20108; EC 2.7.1.208]
DR75_1181: phosphotransferase system, EIIB family protein [K02810; EC 2.7.1.211]
DR75_604: PTS system, IIabc component [K02810; EC 2.7.1.211]
DR75_1305: PTS system, beta-glucoside-specific IIABC component family protein [K02757; EC 2.7.1.-]
DR75_2319: PTS system, beta-glucoside-specific IIABC component family protein [K02757; EC 2.7.1.-]
DR75_610: PTS system, beta-glucoside-specific IIABC component family protein [K02757; EC 2.7.1.-]
treP (DR75_1060): PTS system, trehalose-specific IIBC component [K02819; EC 2.7.1.201]
DR75_2399: phosphoenolpyruvate-dependent sugar phosphotransferase system, EIIA 2 family protein [K02798; EC 2.7.1.197]
mtlF (DR75_2402): mannitol-specific phosphotransferase enzyme IIA component [K02798; EC 2.7.1.197]
DR75_2397: PTS system, Lactose/Cellobiose specific IIB subunit [K02800; EC 2.7.1.197]
DR75_77: PTS system, Lactose/Cellobiose specific IIA subunit [K02759; EC 2.7.1.196, 2.7.1.205]
DR75_230: PTS system, Lactose/Cellobiose specific IIB subunit [K02760; EC 2.7.1.196, 2.7.1.205]
DR75_71: PTS system, Lactose/Cellobiose specific IIB subunit [K02760; EC 2.7.1.196, 2.7.1.205]
DR75_76: PTS system, Lactose/Cellobiose specific IIB subunit [K02760; EC 2.7.1.196, 2.7.1.205]
DR75_765: PTS system, Lactose/Cellobiose specific IIB subunit [K02760; EC 2.7.1.196, 2.7.1.205]
DR75_1985: PTS system, lactose/cellobiose IIC component family protein [K02761]
celB (DR75_231): PTS system, cellobiose-specific IIC component [K02761]
DR75_2340: PTS system, lactose/cellobiose IIC component family protein [K02761]
DR75_2774: PTS system, lactose/cellobiose IIC component family protein [K02761]
DR75_535: PTS system, lactose/cellobiose IIC component family protein [K02761]
DR75_72: PTS system, lactose/cellobiose IIC component family protein [K02761]
DR75_78: PTS system, lactose/cellobiose IIC component family protein [K02761]
DR75_820: PTS system, lactose/cellobiose IIC component family protein [K02761]
DR75_1851: PTS system fructose IIA component family protein [K02793; EC 2.7.1.191]
DR75_1924: PTS system fructose IIA component family protein [K02793; EC 2.7.1.191]
DR75_2451: PTS system fructose IIA component family protein [K02793; EC 2.7.1.191]
DR75_2513: PTS system fructose IIA component family protein [K02793; EC 2.7.1.191]
DR75_794: PTS system fructose IIA component family protein [K02793; EC 2.7.1.191]
DR75_2069: PTS system, mannose/fructose/sorbose , IIB component family protein [K02794; EC 2.7.1.191]
DR75_2447: PTS system sorbose subIIB component family protein [K02794; EC 2.7.1.191]
DR75_2512: PTS system sorbose subIIB component family protein [K02794; EC 2.7.1.191]
DR75_2070: PTS system sorbose-specific iic component family protein [K02795]
DR75_2445: PTS system sorbose-specific iic component family protein [K02795]
DR75_2510: PTS system sorbose-specific iic component family protein [K02795]
DR75_796: PTS system sorbose-specific iic component family protein [K02795]
DR75_1927: PTS system mannose/fructose/sorbose IID component family protein [K02796]
DR75_2071: PTS system, mannose/fructose/sorbose , IID component family protein [K02796]
DR75_2446: PTS system mannose/fructose/sorbose IID component family protein [K02796]
DR75_2511: PTS system mannose/fructose/sorbose IID component family protein [K02796]
DR75_795: PTS system mannose/fructose/sorbose IID component family protein [K02796]
DR75_918: PTS system fructose IIA component family protein [K19506; EC 2.7.1.-]
DR75_1925: putative phosphotransferase enzyme IIB component [K19507; EC 2.7.1.-]
DR75_917: PTS system sorbose subIIB component family protein [K19507; EC 2.7.1.-]
DR75_1926: PTS system sorbose-specific iic component family protein [K19508]
DR75_916: PTS system sorbose-specific iic component family protein [K19508]
DR75_915: PTS system mannose/fructose/sorbose IID component family protein [K19509]
DR75_1771: PTS system fructose IIA component family protein [K02744; EC 2.7.1.-]
DR75_1770: PTS system, mannose/fructose/sorbose , IIB component family protein [K02745; EC 2.7.1.-]
DR75_1768: PTS system sorbose-specific iic component family protein [K02746]
DR75_1767: PTS system mannose/fructose/sorbose IID component family protein [K02747]
DR75_2575: PTS system mannose/fructose/sorbose IID component family protein [K02747]
DR75_1710: PTS system fructose IIA component family protein [K17464; EC 2.7.1.203]
DR75_1709: PTS system sorbose subIIB component family protein [K17465; EC 2.7.1.203]
DR75_1708: PTS system sorbose-specific iic component family protein [K17466]
DR75_1854: PTS system sorbose-specific iic component family protein [K17466]
DR75_1707: PTS system mannose/fructose/sorbose IID component family protein [K17467]
DR75_1853: PTS system mannose/fructose/sorbose IID component family protein [K17467]
DR75_1309: PTS system glucitol/sorbitol-specific IIA component family protein [K02781; EC 2.7.1.198]
DR75_2012: PTS system glucitol/sorbitol-specific IIA component family protein [K02781; EC 2.7.1.198]
srlA (DR75_2015): PTS system, glucitol/sorbitol-specific, IIC component family protein [K02783]
DR75_2523: phosphoenolpyruvate-dependent sugar phosphotransferase system, EIIA 2 family protein [K02773; EC 2.7.1.200]
DR75_2524: PTS system, Lactose/Cellobiose specific IIB subunit [K02774; EC 2.7.1.200]
DR75_2525: PTS system sugar-specific permease component family protein [K02775]
DR75_198: phosphoenolpyruvate-dependent sugar phosphotransferase system, EIIA 2 family protein [K02821; EC 2.7.1.194]
DR75_2534: phosphoenolpyruvate-dependent sugar phosphotransferase system, EIIA 2 family protein [K02821; EC 2.7.1.194]
DR75_1696: PTS system, Lactose/Cellobiose specific IIB subunit [K02822; EC 2.7.1.194]
DR75_200: PTS system, Lactose/Cellobiose specific IIB subunit [K02822; EC 2.7.1.194]
DR75_2535: PTS system, Lactose/Cellobiose specific IIB subunit [K02822; EC 2.7.1.194]
DR75_1695: PTS system sugar-specific permease component family protein [K03475]
DR75_199: PTS system sugar-specific permease component family protein [K03475]
DR75_2645: PTS system, Fru family, IIB component domain protein [K02770; EC 2.7.1.202]
fruA (DR75_2674): PTS system, fructose subfamily, IIA component domain protein [K02770; EC 2.7.1.202]
DR75_523: PTS system, Fru family, IIC component domain protein [K02770; EC 2.7.1.202]
DR75_521: PTS system, Fru family, IIB component domain protein [K02769; EC 2.7.1.202]
fruA (DR75_2646): PTS system, fructose subfamily, IIA component domain protein [K02768; EC 2.7.1.202]
fruA (DR75_522): PTS system, fructose subfamily, IIA component domain protein [K02768; EC 2.7.1.202]
pfkB (DR75_2675): 1-phosphofructokinase [K00882; EC 2.7.1.56]
